One subsystem of acMicro-4_SEED_model (celawson87/reverseEcology), a genome-scale metabolic model of an organism or community that the file does not name: 3 reactions and 3 genes.
The model file names no subsystems; reactions are grouped by the subsystem or pathway that their identifiers have in BiGG, VMH, KEGG or MetaCyc, so a group may be only a fragment of its pathway.

reaction | equation | compartment | EC | gene rule | PMID
Sucrose 6-phosphate fructohydrolase | 6-Phosphosucrose + H2O ⇌ D-glucose-6-phosphate + D-Fructose | cytosol_0 | 3.2.1.26 | kb|g.261684.CDS.695 | -
Trehalose-6-phosphate phosphohydrolase | Trehalose 6-phosphate + H2O → H+ + Phosphate + TRHL | cytosol_0 | 3.1.3.12 | kb|g.261684.CDS.544 | -
alpha-D-Glucoside glucohydrolase | Maltose + H2O → 2 D-Glucose | cytosol_0 | 3.2.1.20 | kb|g.261684.CDS.563 | -

Genes: kb|g.261684.CDS.695, kb|g.261684.CDS.544, kb|g.261684.CDS.563

Subsystem: Starch and sucrose metabolism